Threonine and Lysine Metabolism in Bacteroides pyogenes JCM 10003
Subsystem of EMBL GEMs Bacteroides pyogenes JCM 10003, a genome-scale metabolic model of Bacteroides pyogenes JCM 10003. It holds 10 reactions and 7 genes.
The model file names no subsystems; reactions are grouped by the subsystem or pathway that their identifiers have in BiGG, VMH, KEGG or MetaCyc, so a group may be only a fragment of its pathway.

reaction | equation | compartment | EC | gene rule | PMID
Aspartate-semialdehyde dehydrogenase | L-Aspartate 4-semialdehyde + NADP+ + Phosphate <-> 4-Phospho-L-aspartate + H+ + NADPH | cytosol | 1.2.1.11 | - | -
Aspartate kinase | L-Aspartate + ATP <-> 4-Phospho-L-aspartate + ADP | cytosol | 2.7.2.4 | WP_034543630.1 | -
L-allo-threonine dehydrogenase | L-Allo-threonine + NADP+ <-> L-2-Amino-3-oxobutanoate + H+ + NADPH | cytosol | 1.1.1.381 | WP_034543022.1 | -
Dihydrodipicolinate synthase | L-Aspartate 4-semialdehyde + Pyruvate -> 2,3-Dihydrodipicolinate + H+ + 2 H2O | cytosol | - | WP_021644459.1 | -
Dihydrodipicolinate reductase (NADPH) | 2,3-Dihydrodipicolinate + H+ + NADPH -> NADP+ + 2,3,4,5-Tetrahydrodipicolinate | cytosol | 1.3.1.26 | WP_034542226.1 | -
Tetrahydrodipicolinate succinylase | H2O + Succinyl-CoA + 2,3,4,5-Tetrahydrodipicolinate -> CoA + N-Succinyl-2-L-amino-6-oxoheptanedioate | cytosol | 2.3.1.117 | - | -
Succinyldiaminopimelate transaminase | 2-Oxoglutarate + N-Succinyl-LL-2,6-diaminoheptanedioate <-> L-Glutamate + N-Succinyl-2-L-amino-6-oxoheptanedioate | cytosol | 2.6.1.17 | WP_081724039.1 | -
Succinyl-diaminopimelate desuccinylase | H2O + N-Succinyl-LL-2,6-diaminoheptanedioate -> LL-2,6-Diaminoheptanedioate + Succinate | cytosol | 3.5.1.18 | WP_021647372.1 | -
Diaminopimelate epimerase | LL-2,6-Diaminoheptanedioate <-> Meso-2,6-Diaminoheptanedioate | cytosol | 5.1.1.7 | - | -
Diaminopimelate decarboxylase | Meso-2,6-Diaminoheptanedioate + H+ -> CO2 + L-Lysine | cytosol | 4.1.1.20 | WP_021646264.1 | -